Arginine and proline metabolism in Veillonella dispar
Subsystem of 39778.224 (emmamglass/PATHGENN), a genome-scale metabolic model of Veillonella dispar. It holds 27 reactions and 22 genes.
The model file names no subsystems; reactions are grouped by the subsystem or pathway that their identifiers have in BiGG, VMH, KEGG or MetaCyc, so a group may be only a fragment of its pathway.
Identifiers like vdn:NCTC11831_00517 are KEGG genes, often of other species, which seem to stand in for this genome's matching genes.

1. 2-N-acetyl-L-ornithine:2-oxoglutarate 5-aminotransferase, EC 2.6.1.11
   N-Acetylornithine + 2-Oxoglutarate <-> 2-Acetamido-5-oxopentanoate + L-Glutamate  (cytosol)
   Genes: vdn:NCTC11831_00517

2. L-erythro-4-Hydroxyglutamate:2-oxoglutarate aminotransferase, EC 2.6.1.1, 2.6.1.23
   (2S,4R)-2-amino-4-hydroxypentanedioate + 2-Oxoglutarate <-> (2R)-2-hydroxy-4-oxopentanedioate + L-Glutamate  (cytosol)
   Genes: vdn:NCTC11831_00056

3. ATP-L-glutamate 5-phosphotransferase, EC 2.7.2.11
   ATP + L-Glutamate <-> ADP + L-Glutamyl 5-phosphate  (cytosol)
   Genes: vdn:NCTC11831_01138

4. Glutamate-5-Semialdehyde Dehydrogenase, Glyoxysome, EC 1.2.1.41
   L-Glutamyl 5-phosphate + NADPH + H+ -> L-Glutamate5-semialdehyde + NADP + Phosphate  (cytosol)
   Genes: vdn:NCTC11831_01137

5. N2-Acetyl-L-ornithine:L-glutamate N-acetyltransferase, EC 2.3.1.35
   L-Glutamate + N-Acetylornithine <-> Ornithine + N-Acetyl-L-glutamate  (cytosol)

6. Ornithine Decarboxylase, EC 4.1.1.17
   Ornithine + H+ -> Putrescine + CO2  (cytosol)
   Genes: vdn:NCTC11831_01429

7. L-Ornithine Ammonia-Lyase (Cyclizing; L-Proline-Forming), EC 4.3.1.12
   Ornithine -> L-Proline + NH3  (cytosol)
   Genes: car:cauri_1343

8. 1-pyrroline-5-carboxylate reductase, EC 1.5.1.2
   NADP + L-Proline <-> 1-Pyrroline-5-carboxylate + NADPH + 2 H+  (cytosol)
   Genes: vdn:NCTC11831_01535 or fpla:A4U99_07255

9. 1-pyrroline-5-carboxylate reductase, EC 1.5.1.2
   NAD + L-Proline <-> NADH + 2 H+ + 1-Pyrroline-5-carboxylate  (cytosol)
   Genes: vdn:NCTC11831_01535 or fpla:A4U99_07255

10. Carbamoyl-phosphate:L-ornithine carbamoyltransferase, EC 2.1.3.3
   Ornithine + Carbamoylphosphate -> Phosphate + H+ + Citrulline  (cytosol)
   Genes: vdn:NCTC11831_00514

11. ACETYLGLUTKIN-RXN, EC 2.7.2.8
   N-Acetyl-L-glutamate + ATP <-> ADP + n-acetylglutamyl-phosphate  (cytosol)
   Genes: vdn:NCTC11831_00516

12. N-Acetyl-G-Glutamyl-Phosphate Reductase, Irreversible, Mitochondrial, EC 1.2.1.38
   n-acetylglutamyl-phosphate + NADPH + H+ <-> NADP + Phosphate + 2-Acetamido-5-oxopentanoate  (cytosol)
   Genes: vdn:NCTC11831_00515

13. N4-Acetylaminobutanal:NAD+ oxidoreductase, EC 1.2.1.3
   N4-Acetylaminobutanal + H2O + NAD <-> 4-Acetamidobutanoate + NADH + 2 H+  (cytosol)
   Genes: vdn:NCTC11831_01493

14. 4-Aminobutyraldehyde:NAD+ oxidoreductase, EC 1.2.1.3
   4-Aminobutanal + H2O + NADP <-> GABA + NADPH + 2 H+  (cytosol)
   Genes: vdn:NCTC11831_01493

15. 1-pyrroline dehydrogenase, EC 1.2.1.-, 1.2.1.19, 1.2.1.3
   H2O + NAD + 4-Aminobutanal <-> NADH + 2 H+ + GABA  (cytosol)
   Genes: vdn:NCTC11831_01493

16. carbamoyl-phosphate:N2-acetyl-L-ornithine carbamoyltransferase, EC 2.1.3.9
   Carbamoylphosphate + N-Acetylornithine -> N-Acetyl-L-citrulline + Phosphate + H+  (cytosol)
   Genes: bpj:B2904_orf2101

17. rxn05124, EC 1.4.3.-, 1.4.3.M3
   gamma-L-Glutamylputrescine + H2O + O2 -> gamma-glutamyl-gamma-butyraldehyde + NH3 + H2O2  (cytosol)
   Genes: bac:BamMC406_5161

18. 4-Guanidinobutanamide amidohydrolase, EC 3.5.1.4
   4-Guanidinobutanamide + H2O -> 4-Guanidinobutanoate + NH3  (cytosol)
   Genes: lagg:B0E33_10030

19. ATP:creatine N-phosphotransferase, EC 2.7.3.2
   Creatine + ATP <-> Phosphocreatine + ADP + H+  (cytosol)
   Genes: opr:Ocepr_1794

20. Urea:carbon-dioxide ligase (ADP-forming), EC 6.3.4.6
   Urea + ATP + H2CO3 <-> ADP + Phosphate + H+ + Allophanate  (cytosol)
   Genes: htq:FRZ44_19050

21. Urea-1-carboxylate amidohydrolase, EC 3.5.1.54
   Allophanate + H2O + 3 H+ -> 2 CO2 + 2 NH3  (cytosol)
   Genes: rru:Rru_A1505

22. ARGDC, EC 4.1.1.19
   L-Arginine + H+ <-> Agmatine + CO2  (cytosol)
   Genes: vdn:NCTC11831_01328

23. D-Aspartate:2-oxoglutarate aminotransferase, EC 2.6.1.21
   D-Aspartate + 4-Hydroxy-2-oxoglutarate <-> 4-Hydroxy-L-glutamate + Oxaloacetate  (cytosol)
   Genes: vdn:NCTC11831_00408

24. HPROa, EC 1.5.1.2
   trans-4-Hydroxy-L-proline + NAD <-> 3-Hydroxy-L-1-pyrroline-5-carboxylate + NADH + 2 H+  (cytosol)
   Genes: vdn:NCTC11831_01535 or fpla:A4U99_07255

25. L-hydroxyproline dehydrogenase (NADP), EC 1.5.1.2
   NADP + trans-4-Hydroxy-L-proline <-> NADPH + 2 H+ + 3-Hydroxy-L-1-pyrroline-5-carboxylate  (cytosol)
   Genes: vdn:NCTC11831_01535 or fpla:A4U99_07255

26. Creatinine iminohydrolase, EC 3.5.4.1, 3.5.4.21
   Creatinine + H2O + H+ <-> N-Methylhydantoin + NH3  (cytosol)
   Genes: loki:Lokiarch_40350

27. N-Methylimidazolidine-2,4-dione amidohydrolase (ATP-hydrolysing), EC 3.5.2.14
   N-Methylhydantoin + 2 H2O + ATP -> N-Carbamoylsarcosine + ADP + Phosphate + 2 H+  (cytosol)
   Genes: msj:MSSAC_2880